44275.5 (emmamglass/PATHGENN): Galactose metabolism
Organism: Leptospira interrogans serovar Copenhageni
16 reactions and 13 genes.
The model file names no subsystems; reactions are grouped by the subsystem or pathway that their identifiers have in BiGG, VMH, KEGG or MetaCyc, so a group may be only a fragment of its pathway.
Gene identifiers with a prefix, such as lic:LIC_11140, appear to be sequence matches in KEGG and can belong to other species.

1. Manninotriose Galactohydrolase, EC 3.2.1.22
   Manninotriose + H2O <-> Galactose + Melibiose  (cytosol)
   Genes: lic:LIC_11140

2. Galactosylglycerol Galactohydrolase, EC 3.2.1.22
   Galactosylglycerol + H2O <-> Glycerol + Galactose  (cytosol)
   Genes: lic:LIC_11140

3. Melibiitol Galactohydrolase, EC 3.2.1.22
   Melibiitol + H2O <-> Sorbitol + Galactose  (cytosol)
   Genes: lic:LIC_11140

4. Epimelibiose Galactohydrolase, EC 3.2.1.22
   Epimelibiose + H2O <-> D-Mannose + Galactose  (cytosol)
   Genes: lic:LIC_11140

5. 3-O-Alpha-D-Galactosyl-1D-Myo-Inositol Galactohydrolase, EC 3.2.1.22
   Galactinol + H2O <-> L-Inositol + Galactose  (cytosol)
   Genes: lic:LIC_11140

6. ATP:D-galactose 1-phosphotransferase, EC 2.7.1.6
   ATP + Galactose <-> D-Galactose 1-phosphate + ADP + H+  (cytosol)
   Genes: lic:LIC_13104

7. Galactose Oxidase, EC 1.1.3.9
   H2O + O2 + Galactose -> D-Galactonate + H2O2 + H+  (cytosol)
   Genes: kphy:AOZ06_22185

8. Melibiose Galactohydrolase, EC 3.2.1.22
   Melibiose + H2O <-> alpha-D-Galactose + ALPHA-D-GLUCOSE  (cytosol)
   Genes: lic:LIC_11140

9. R06070, EC 3.2.1.-, 3.2.1.22
   Melitose + H2O <-> Sucrose + alpha-D-Galactose  (cytosol)
   Genes: lic:LIC_11140

10. Sucrose Alpha-Glucohydrolase, EC 3.2.1.10, 3.2.1.20, 3.2.1.26
   H2O + Sucrose <-> D-Fructose + ALPHA-D-GLUCOSE  (cytosol)
   Genes: lil:LA_1466 or acm:AciX9_0202 or dco:SAMEA4475696_1400

11. R03634, EC 3.2.1.22
   Stachyose + H2O <-> Melitose + alpha-D-Galactose  (cytosol)
   Genes: lic:LIC_11140

12. 4-epimerase, EC 5.1.3.2
   UDP-glucose <-> UDP-galactose  (cytosol)
   Genes: lil:LA_3948 or vdi:Vdis_0456 or fcr:HYN56_01755 or lil:LA_1634 or lil:LA_4261 or lic:LIC_12202

13. CTP:D-Tagatose 6-phosphate 1-phosphotransferase, EC 2.7.1.11
   D-Tagatose 6-phosphate + CTP <-> D-Tagatose 1,6-biphosphate + H+ + CDP  (cytosol)
   Genes: lil:LB_111

14. ITP:D-Tagatose 6-phosphate 1-phosphotransferase, EC 2.7.1.11
   ITP + D-Tagatose 6-phosphate <-> H+ + IDP + D-Tagatose 1,6-biphosphate  (cytosol)
   Genes: lil:LB_111

15. UTP:D-Tagatose 6-phosphate 1-phosphotransferase, EC 2.7.1.11
   UTP + D-Tagatose 6-phosphate <-> UDP + H+ + D-Tagatose 1,6-biphosphate  (cytosol)
   Genes: lil:LB_111

16. ATP:D-tagatose-6-phosphate 1-phosphotransferase, EC 2.7.1.11, 2.7.1.144, 2.7.1.56
   ATP + D-Tagatose 6-phosphate <-> ADP + H+ + D-Tagatose 1,6-biphosphate  (cytosol)
   Genes: lil:LB_111

Genes: lic:LIC_11140, lil:LA_3948, vdi:Vdis_0456, fcr:HYN56_01755, lil:LA_1634, lil:LA_4261, lic:LIC_12202, lil:LA_1466, acm:AciX9_0202, dco:SAMEA4475696_1400, lic:LIC_13104, kphy:AOZ06_22185, lil:LB_111